Lactobacillus plantarum strain CLP0611 (Tjmoutinho/Lactobacillus): Sphingolipid metabolism
Organism: Lactiplantibacillus plantarum
4 reactions and 3 genes.
The model file names no subsystems; reactions are grouped by the subsystem or pathway that their identifiers have in BiGG, VMH, KEGG or MetaCyc, so a group may be only a fragment of its pathway.

- H2O + LacCer <-> Galactose + Glucocerebroside in the cytosol. beta-D-Galactosyl-1,4-beta-D-glucosylceramide galactohydrolase (EC 3.2.1.23), encoded by 1590_._386_._peg_._3030.
- H2O + LacCer <-> beta D-Galactose + Glucocerebroside in the cytosol. beta-D-Galactosyl-1,4-beta-D-glucosylceramide galactohydrolase (EC 3.2.1.23), encoded by 1590_._386_._peg_._3030.
- H2O + Sphingomyelin <-> H+ + Ceramide + Phosphocholine in the cytosol. Sphingomyelin cholinephosphohydrolase (EC 3.1.4.12), encoded by 1590_._386_._peg_._2967.
- CDPcholine + Sphingoid <-> CMP + H+ + Sphingosyl-phosphocholine in the cytosol. CDPcholine:sphingosine cholinephosphotransferase (EC 2.7.8.10), encoded by 1590_._386_._peg_._1493.

Genes: 1590_._386_._peg_._3030, 1590_._386_._peg_._2967, 1590_._386_._peg_._1493